# Biosynthesis of secondary metabolites - Corynebacterium sp. sy039 (part 1 of 2)
KEGG pathway cory01110
Organism: Corynebacterium sp. sy039 (Prokaryotes > Bacteria > Actinomycetota > Corynebacterium)
Derived from the reference map by orthology, which does not show that the pathway is active here.
Class: Pathway map

[Histidine biosynthesis, PRPP => histidine (module M00026, complete in this genome)]
Step 1: 5-Phospho-alpha-D-ribose 1-diphosphate <=> 1-(5-Phospho-D-ribosyl)-ATP. 1-(5-Phospho-D-ribosyl)-ATP + Diphosphate <=> ATP + 5-Phospho-alpha-D-ribose 1-diphosphate (R01071, EC 2.4.2.17). Catalysed by ATP phosphoribosyltransferase: FQV43_05135.
Step 2: 1-(5-Phospho-D-ribosyl)-ATP <=> Phosphoribosyl-AMP. 1-(5-Phospho-D-ribosyl)-ATP + H2O <=> Phosphoribosyl-AMP + Diphosphate (R04035, EC 3.6.1.31). Catalysed by phosphoribosyl-ATP pyrophosphohydrolase: FQV43_05140.
Step 3: Phosphoribosyl-AMP <=> 5-(5-Phospho-D-ribosylaminoformimino)-1-(5-phosphoribosyl)-imidazole-4-carboxamide. Phosphoribosyl-AMP + H2O <=> 5-(5-Phospho-D-ribosylaminoformimino)-1-(5-phosphoribosyl)-imidazole-4-carboxamide (R04037, EC 3.5.4.19). Catalysed by phosphoribosyl-AMP cyclohydrolase: hisI (FQV43_06685).
Step 4: 5-(5-Phospho-D-ribosylaminoformimino)-1-(5-phosphoribosyl)-imidazole-4-carboxamide <=> N-(5'-Phospho-D-1'-ribulosylformimino)-5-amino-1-(5''-phospho-D-ribosyl)-4-imidazolecarboxamide (R04640, EC 5.3.1.16). Catalysed by phosphoribosyl isomerase A: priA (FQV43_06700).
Step 5: N-(5'-Phospho-D-1'-ribulosylformimino)-5-amino-1-(5''-phospho-D-ribosyl)-4-imidazolecarboxamide <=> D-erythro-1-(Imidazol-4-yl)glycerol 3-phosphate. N-(5'-Phospho-D-1'-ribulosylformimino)-5-amino-1-(5''-phospho-D-ribosyl)-4-imidazolecarboxamide + L-Glutamine <=> D-erythro-1-(Imidazol-4-yl)glycerol 3-phosphate + 1-(5'-Phosphoribosyl)-5-amino-4-imidazolecarboxamide + L-Glutamate (R04558, EC 4.3.2.10). Catalysed by imidazole glycerol-phosphate synthase subunit HisF: hisF (FQV43_06690); imidazole glycerol-phosphate synthase subunit HisH: hisH (FQV43_06705).
Step 6: D-erythro-1-(Imidazol-4-yl)glycerol 3-phosphate <=> 3-(Imidazol-4-yl)-2-oxopropyl phosphate. D-erythro-1-(Imidazol-4-yl)glycerol 3-phosphate <=> 3-(Imidazol-4-yl)-2-oxopropyl phosphate + H2O (R03457, EC 4.2.1.19). Catalysed by imidazoleglycerol-phosphate dehydratase: hisB (FQV43_06715).
Step 7: 3-(Imidazol-4-yl)-2-oxopropyl phosphate <=> L-Histidinol phosphate. L-Histidinol phosphate + 2-Oxoglutarate <=> 3-(Imidazol-4-yl)-2-oxopropyl phosphate + L-Glutamate (R03243, EC 2.6.1.9). Catalysed by histidinol-phosphate aminotransferase: hisC (FQV43_00995), FQV43_06720, FQV43_07285.
Step 8: L-Histidinol phosphate <=> L-Histidinol. L-Histidinol phosphate + H2O <=> L-Histidinol + Orthophosphate (R03013, EC 3.1.3.15). Catalysed by histidinol-phosphatase: hisN (FQV43_02460).
Step 9: L-Histidinol <=> L-Histidinal. L-Histidinol + NAD+ <=> L-Histidinal + NADH + H+ (R03012, EC 1.1.1.23). Catalysed by histidinol dehydrogenase: hisD (FQV43_06725).
Step 10: L-Histidinal <=> L-Histidine. L-Histidinal + H2O + NAD+ <=> L-Histidine + NADH + H+ (R01163, EC 1.1.1.23). Catalysed by histidinol dehydrogenase: hisD.

[Tryptophan biosynthesis, chorismate => tryptophan (module M00023, complete in this genome)]
Step 1: Chorismate <=> Anthranilate. Chorismate + Ammonia <=> Anthranilate + Pyruvate + H2O (R00985, EC 4.1.3.27). Catalysed by anthranilate synthase component I: FQV43_09940; anthranilate synthase component II: FQV43_09945. Alternatively: Chorismate + L-Glutamine <=> Anthranilate + Pyruvate + L-Glutamate (R00986, EC 4.1.3.27). Catalysed by anthranilate synthase component I: FQV43_09940; anthranilate synthase component II: FQV43_09945.
Step 2: Anthranilate <=> N-(5-Phospho-D-ribosyl)anthranilate. N-(5-Phospho-D-ribosyl)anthranilate + Diphosphate <=> Anthranilate + 5-Phospho-alpha-D-ribose 1-diphosphate (R01073, EC 2.4.2.18). Catalysed by anthranilate phosphoribosyltransferase: trpD (FQV43_09950).
Step 3: N-(5-Phospho-D-ribosyl)anthranilate <=> 1-(2-Carboxyphenylamino)-1-deoxy-D-ribulose 5-phosphate (R03509, EC 5.3.1.24). Catalysed by phosphoribosyl isomerase A: priA.
Step 4: 1-(2-Carboxyphenylamino)-1-deoxy-D-ribulose 5-phosphate <=> Indoleglycerol phosphate. 1-(2-Carboxyphenylamino)-1-deoxy-D-ribulose 5-phosphate <=> Indoleglycerol phosphate + CO2 + H2O (R03508, EC 4.1.1.48). Catalysed by indole-3-glycerol phosphate synthase: trpC (FQV43_06675).
Step 5: Indoleglycerol phosphate <=> L-Tryptophan. L-Serine + Indoleglycerol phosphate <=> L-Tryptophan + D-Glyceraldehyde 3-phosphate + H2O (R02722, EC 4.2.1.20). Catalysed by tryptophan synthase alpha chain: trpA (FQV43_09965); tryptophan synthase beta chain: trpB (FQV43_09960).

[Threonine biosynthesis, aspartate => homoserine => threonine (module M00018, complete in this genome)]
Step 1: L-Aspartate <=> 4-Phospho-L-aspartate. ATP + L-Aspartate <=> ADP + 4-Phospho-L-aspartate (R00480, EC 2.7.2.4). Catalysed by aspartate kinase: FQV43_09660.
Step 2: 4-Phospho-L-aspartate <=> L-Aspartate 4-semialdehyde. L-Aspartate 4-semialdehyde + Orthophosphate + NADP+ <=> 4-Phospho-L-aspartate + NADPH + H+ (R02291, EC 1.2.1.11). Catalysed by aspartate-semialdehyde dehydrogenase: FQV43_09655.
Step 3: L-Aspartate 4-semialdehyde <=> L-Homoserine. L-Homoserine + NAD+ <=> L-Aspartate 4-semialdehyde + NADH + H+ (R01773, EC 1.1.1.3). Catalysed by homoserine dehydrogenase: FQV43_03735. Alternatively: L-Homoserine + NADP+ <=> L-Aspartate 4-semialdehyde + NADPH + H+ (R01775, EC 1.1.1.3). Catalysed by homoserine dehydrogenase: FQV43_03735.
Step 4: L-Homoserine <=> O-Phospho-L-homoserine. ATP + L-Homoserine <=> ADP + O-Phospho-L-homoserine (R01771, EC 2.7.1.39). Catalysed by homoserine kinase: FQV43_03740.
Step 5: O-Phospho-L-homoserine <=> L-Threonine. O-Phospho-L-homoserine + H2O <=> L-Threonine + Orthophosphate (R01466, EC 4.2.3.1). Catalysed by threonine synthase: FQV43_07220.

[Leucine biosynthesis, 2-oxoisovalerate => 2-oxoisocaproate (module M00432, complete in this genome)]
Step 1: 3-Methyl-2-oxobutanoic acid + Acetyl-CoA <=> alpha-Isopropylmalate. alpha-Isopropylmalate + CoA <=> Acetyl-CoA + 3-Methyl-2-oxobutanoic acid + H2O (R01213, EC 2.3.3.13). Catalysed by 2-isopropylmalate synthase: leuA (FQV43_09665).
Step 2: alpha-Isopropylmalate <=> (2R,3S)-3-Isopropylmalate. alpha-Isopropylmalate <=> 2-Isopropylmaleate + H2O (R03968, EC 4.2.1.33). Catalysed by 3-isopropylmalate/(R)-2-methylmalate dehydratase large subunit: leuC (FQV43_04515); 3-isopropylmalate/(R)-2-methylmalate dehydratase small subunit: leuD (FQV43_04520). Then: (2R,3S)-3-Isopropylmalate <=> 2-Isopropylmaleate + H2O (R04001, EC 4.2.1.33). Catalysed by 3-isopropylmalate/(R)-2-methylmalate dehydratase large subunit: leuC; 3-isopropylmalate/(R)-2-methylmalate dehydratase small subunit: leuD.
Step 3: (2R,3S)-3-Isopropylmalate => 4-Methyl-2-oxopentanoate. (2R,3S)-3-Isopropylmalate + NAD+ <=> (2S)-2-Isopropyl-3-oxosuccinate + NADH + H+ (R04426, EC 1.1.1.85). Catalysed by 3-isopropylmalate dehydrogenase: FQV43_04065. Then: 4-Methyl-2-oxopentanoate + CO2 <=> (2S)-2-Isopropyl-3-oxosuccinate (R01652). Non-enzymatic.

[dTDP-L-Rha biosynthesis, Glc-1P => dTDP-L-Rha (module M00793, complete in this genome)]
Step 1: D-Glucose 1-phosphate <=> dTDP-glucose. dTTP + D-Glucose 1-phosphate <=> Diphosphate + dTDP-glucose (R02328, EC 2.7.7.24). Catalysed by glucose-1-phosphate thymidylyltransferase: rfbA (FQV43_09100).
Step 2: dTDP-glucose <=> dTDP-4-oxo-6-deoxy-D-glucose. dTDP-glucose <=> dTDP-4-oxo-6-deoxy-D-glucose + H2O (R06513, EC 4.2.1.46). Catalysed by dTDP-glucose 4,6-dehydratase: rfbB (FQV43_09090).
Step 3: dTDP-4-oxo-6-deoxy-D-glucose <=> dTDP-4-dehydro-beta-L-rhamnose (R06514, EC 5.1.3.13). Catalysed by dTDP-4-dehydrorhamnose 3,5-epimerase/reductase: rfbD (FQV43_09095).
Step 4: dTDP-4-dehydro-beta-L-rhamnose <=> dTDP-L-rhamnose. dTDP-L-rhamnose + NADP+ <=> dTDP-4-dehydro-beta-L-rhamnose + NADPH + H+ (R02777, EC 1.1.1.133). Catalysed by dTDP-4-dehydrorhamnose 3,5-epimerase/reductase: rfbD.

[Cysteine biosynthesis, serine => cysteine (module M00021, complete in this genome)]
Step 1: L-Serine <=> O-Acetyl-L-serine. L-Serine + Acetyl-CoA <=> O-Acetyl-L-serine + CoA (R00586, EC 2.3.1.30). Catalysed by serine O-acetyltransferase: cysE (FQV43_02535).
Step 2: O-Acetyl-L-serine + Hydrogen sulfide <=> L-Cysteine. O-Acetyl-L-serine + Hydrogen sulfide <=> L-Cysteine + Acetate (R00897, EC 2.5.1.47). Catalysed by cysteine synthase: cysK (FQV43_02540).

[Heme biosynthesis, plants and bacteria, glutamate => heme (module M00121, partly present)]
Step 1: L-Glutamate <=> L-Glutamyl-tRNA(Glu). tRNA(Glu) + L-Glutamate + ATP <=> L-Glutamyl-tRNA(Glu) + Diphosphate + AMP (R05578, EC 6.1.1.17). Catalysed by glutamyl-tRNA synthetase: FQV43_01185, FQV43_08645.
Step 2: L-Glutamyl-tRNA(Glu) <=> (S)-4-Amino-5-oxopentanoate. L-Glutamyl-tRNA(Glu) + NADPH + H+ <=> (S)-4-Amino-5-oxopentanoate + tRNA(Glu) + NADP+ (R04109, EC 1.2.1.70). Catalysed by glutamyl-tRNA reductase: FQV43_08930.
Step 3: (S)-4-Amino-5-oxopentanoate <=> 5-Aminolevulinate. 5-Aminolevulinate <=> (S)-4-Amino-5-oxopentanoate (R02272, EC 5.4.3.8). Catalysed by glutamate-1-semialdehyde 2,1-aminomutase: hemL (FQV43_08850).
Step 4: 5-Aminolevulinate <=> Porphobilinogen. 2 5-Aminolevulinate <=> Porphobilinogen + 2 H2O (R00036, EC 4.2.1.24). Catalysed by porphobilinogen synthase: hemB (FQV43_08915).
Step 5: Porphobilinogen <=> Hydroxymethylbilane. 4 Porphobilinogen + H2O <=> Hydroxymethylbilane + 4 Ammonia (R00084, EC 2.5.1.61). Catalysed by hydroxymethylbilane synthase: hemC (FQV43_08925).
Step 6: Hydroxymethylbilane <=> Uroporphyrinogen III. Hydroxymethylbilane <=> Uroporphyrinogen III + H2O (R03165, EC 4.2.1.75). Catalysed by uroporphyrinogen III methyltransferase / synthase: FQV43_08920.
Step 7: Uroporphyrinogen III <=> Coproporphyrinogen III. Uroporphyrinogen III <=> Coproporphyrinogen III + 4 CO2 (R03197, EC 4.1.1.37). Catalysed by uroporphyrinogen decarboxylase: hemE (FQV43_08895).
Step 8: Coproporphyrinogen III <=> Protoporphyrinogen IX. Reaction R03220 or R06895. No gene is listed for this step.
Step 9: Protoporphyrinogen IX <=> Protoporphyrin. Protoporphyrinogen IX + 3 Oxygen <=> Protoporphyrin + 3 Hydrogen peroxide (R03222, EC 1.3.3.4). Catalysed by protoporphyrinogen/coproporphyrinogen III oxidase: FQV43_08890.
Step 10: Protoporphyrin <=> Heme. Protoporphyrin + Fe2+ <=> Heme + 2 H+ (R00310, EC 4.98.1.1). Catalysed by protoporphyrin/coproporphyrin ferrochelatase: FQV43_05240.

[Valine/isoleucine biosynthesis, pyruvate => valine / 2-oxobutanoate => isoleucine (module M00019, partly present)]
Step 1: Pyruvate <=> (S)-2-Acetolactate. (S)-2-Acetolactate + CO2 <=> 2 Pyruvate (R00226, EC 2.2.1.6). Catalysed by acetolactate synthase I/II/III large subunit: FQV43_04015; acetolactate synthase I/III small subunit: ilvN (FQV43_04020).
Step 2: (S)-2-Acetolactate <=> 3-Hydroxy-3-methyl-2-oxobutanoic acid (R05071, EC 1.1.1.86). Catalysed by ketol-acid reductoisomerase: ilvC (FQV43_04025).
Step 3: 3-Hydroxy-3-methyl-2-oxobutanoic acid <=> (R)-2,3-Dihydroxy-3-methylbutanoate. (R)-2,3-Dihydroxy-3-methylbutanoate + NADP+ <=> 3-Hydroxy-3-methyl-2-oxobutanoic acid + NADPH + H+ (R04440, EC 1.1.1.86). Catalysed by ketol-acid reductoisomerase: ilvC.
  Alternative to steps 2-3: (S)-2-Acetolactate => (R)-2,3-Dihydroxy-3-methylbutanoate. (R)-2,3-Dihydroxy-3-methylbutanoate + NADP+ <=> (S)-2-Acetolactate + NADPH + H+ (R04439, EC 1.1.1.86). Catalysed by ketol-acid reductoisomerase: ilvC.
Step 4: (R)-2,3-Dihydroxy-3-methylbutanoate <=> 3-Methyl-2-oxobutanoic acid. Reaction R04441. No gene is listed for this step.
Step 5: 3-Methyl-2-oxobutanoic acid <=> L-Valine. L-Valine + 2-Oxoglutarate <=> 3-Methyl-2-oxobutanoic acid + L-Glutamate (R01214, EC 2.6.1.42). Catalysed by branched-chain amino acid aminotransferase: FQV43_07095.
Step 6: New starting compound: 2-Oxobutanoate <=> (S)-2-Aceto-2-hydroxybutanoate. Pyruvate + 2-Oxobutanoate <=> (S)-2-Aceto-2-hydroxybutanoate + CO2 (R08648, EC 2.2.1.6). Catalysed by acetolactate synthase I/II/III large subunit: FQV43_04015; acetolactate synthase I/III small subunit: ilvN.
Step 7: (S)-2-Aceto-2-hydroxybutanoate <=> (R)-3-Hydroxy-3-methyl-2-oxopentanoate (R05069, EC 1.1.1.86). Catalysed by ketol-acid reductoisomerase: ilvC.
Step 8: (R)-3-Hydroxy-3-methyl-2-oxopentanoate <=> (R)-2,3-Dihydroxy-3-methylpentanoate. (R)-2,3-Dihydroxy-3-methylpentanoate + NADP+ <=> (R)-3-Hydroxy-3-methyl-2-oxopentanoate + NADPH + H+ (R05068, EC 1.1.1.86). Catalysed by ketol-acid reductoisomerase: ilvC.
Step 9: (R)-2,3-Dihydroxy-3-methylpentanoate <=> (S)-3-Methyl-2-oxopentanoic acid. Reaction R05070. No gene is listed for this step.
Step 10: (S)-3-Methyl-2-oxopentanoic acid <=> L-Isoleucine. L-Isoleucine + 2-Oxoglutarate <=> (S)-3-Methyl-2-oxopentanoic acid + L-Glutamate (R02199, EC 2.6.1.42). Catalysed by branched-chain amino acid aminotransferase: FQV43_07095.

[Riboflavin biosynthesis, plants and bacteria, GTP => riboflavin/FMN/FAD (module M00125, partly present)]
Step 1: GTP <=> 2,5-Diamino-6-(5-phospho-D-ribosylamino)pyrimidin-4(3H)-one. GTP + 4 H2O <=> Formate + 2,5-Diamino-6-(5-phospho-D-ribosylamino)pyrimidin-4(3H)-one + 2 Orthophosphate (R00425, EC 3.5.4.25). Catalysed by 3,4-dihydroxy 2-butanone 4-phosphate synthase / GTP cyclohydrolase II: FQV43_05420.
Step 2: 2,5-Diamino-6-(5-phospho-D-ribosylamino)pyrimidin-4(3H)-one <=> 5-Amino-6-(5'-phosphoribosylamino)uracil. 2,5-Diamino-6-(5-phospho-D-ribosylamino)pyrimidin-4(3H)-one + H2O <=> 5-Amino-6-(5'-phosphoribosylamino)uracil + Ammonia (R03459, EC 3.5.4.26). Catalysed by diaminohydroxyphosphoribosylaminopyrimidine deaminase / 5-amino-6-(5-phosphoribosylamino)uracil reductase: ribD (FQV43_05430).
Step 3: 5-Amino-6-(5'-phosphoribosylamino)uracil <=> 5-Amino-6-(5'-phospho-D-ribitylamino)uracil. 5-Amino-6-(5'-phospho-D-ribitylamino)uracil + NADP+ <=> 5-Amino-6-(5'-phosphoribosylamino)uracil + NADPH + H+ (R03458, EC 1.1.1.193). Catalysed by diaminohydroxyphosphoribosylaminopyrimidine deaminase / 5-amino-6-(5-phosphoribosylamino)uracil reductase: ribD.
Step 4: 5-Amino-6-(5'-phospho-D-ribitylamino)uracil <=> 5-Amino-6-(1-D-ribitylamino)uracil. Reaction R07280. No gene is listed for this step.
Step 5: New starting compound: D-Ribulose 5-phosphate <=> L-3,4-Dihydroxybutan-2-one 4-phosphate. D-Ribulose 5-phosphate <=> L-3,4-Dihydroxybutan-2-one 4-phosphate + Formate (R07281, EC 4.1.99.12). Catalysed by 3,4-dihydroxy 2-butanone 4-phosphate synthase / GTP cyclohydrolase II: FQV43_05420.
Step 6: 5-Amino-6-(1-D-ribitylamino)uracil + L-3,4-Dihydroxybutan-2-one 4-phosphate <=> 6,7-Dimethyl-8-(D-ribityl)lumazine. 5-Amino-6-(1-D-ribitylamino)uracil + L-3,4-Dihydroxybutan-2-one 4-phosphate <=> 6,7-Dimethyl-8-(D-ribityl)lumazine + 2 H2O + Orthophosphate (R04457, EC 2.5.1.78). Catalysed by 6,7-dimethyl-8-ribityllumazine synthase: FQV43_05415.
Step 7: 6,7-Dimethyl-8-(D-ribityl)lumazine <=> Riboflavin. 2 6,7-Dimethyl-8-(D-ribityl)lumazine <=> Riboflavin + 5-Amino-6-(1-D-ribitylamino)uracil (R00066, EC 2.5.1.9). Catalysed by riboflavin synthase: FQV43_05425.
Step 8: Riboflavin <=> FMN. ATP + Riboflavin <=> ADP + FMN (R00549, EC 2.7.1.26). Catalysed by riboflavin kinase / FMN adenylyltransferase: FQV43_06195.
Step 9: FMN <=> FAD. ATP + FMN <=> Diphosphate + FAD (R00161, EC 2.7.7.2). Catalysed by riboflavin kinase / FMN adenylyltransferase: FQV43_06195.

[Lysine biosynthesis, DAP aminotransferase pathway, aspartate => lysine (module M00527, partly present)]
Step 1: L-Aspartate <=> 4-Phospho-L-aspartate. Reaction R00480 (FQV43_09660), as in step 1 of module M00018.
Step 2: 4-Phospho-L-aspartate <=> L-Aspartate 4-semialdehyde. Reaction R02291 (FQV43_09655), as in step 2 of module M00018.
Step 3: L-Aspartate 4-semialdehyde <=> (2S,4S)-4-Hydroxy-2,3,4,5-tetrahydrodipicolinate. L-Aspartate 4-semialdehyde + Pyruvate <=> (2S,4S)-4-Hydroxy-2,3,4,5-tetrahydrodipicolinate + H2O (R10147, EC 4.3.3.7). Catalysed by 4-hydroxy-tetrahydrodipicolinate synthase: dapA (FQV43_06165).
Step 4: (2S,4S)-4-Hydroxy-2,3,4,5-tetrahydrodipicolinate <=> 2,3,4,5-Tetrahydrodipicolinate. 2,3,4,5-Tetrahydrodipicolinate + NAD+ + H2O <=> (2S,4S)-4-Hydroxy-2,3,4,5-tetrahydrodipicolinate + NADH + H+ (R04198, EC 1.17.1.8). Catalysed by 4-hydroxy-tetrahydrodipicolinate reductase: FQV43_06175. Alternatively: 2,3,4,5-Tetrahydrodipicolinate + NADP+ + H2O <=> (2S,4S)-4-Hydroxy-2,3,4,5-tetrahydrodipicolinate + NADPH + H+ (R04199, EC 1.17.1.8). Catalysed by 4-hydroxy-tetrahydrodipicolinate reductase: FQV43_06175.
Step 5: 2,3,4,5-Tetrahydrodipicolinate <=> LL-2,6-Diaminoheptanedioate. Reaction R07613. No gene is listed for this step.
Step 6: LL-2,6-Diaminoheptanedioate <=> meso-2,6-Diaminoheptanedioate (R02735, EC 5.1.1.7). Catalysed by diaminopimelate epimerase: FQV43_06035.
Step 7: meso-2,6-Diaminoheptanedioate <=> L-Lysine. meso-2,6-Diaminoheptanedioate <=> L-Lysine + CO2 (R00451, EC 4.1.1.20). Catalysed by diaminopimelate decarboxylase: lysA (FQV43_03730).

[Menaquinone biosynthesis, chorismate (+ polyprenyl-PP) => menaquinol (module M00116, partly present)]
Step 1: Chorismate <=> Isochorismate (R01717, EC 5.4.4.2). Catalysed by isochorismate synthase: FQV43_08640.
Step 2: Isochorismate <=> 2-Succinyl-5-enolpyruvyl-6-hydroxy-3-cyclohexene-1-carboxylate. Isochorismate + 2-Oxoglutarate <=> 2-Succinyl-5-enolpyruvyl-6-hydroxy-3-cyclohexene-1-carboxylate + CO2 (R08165, EC 2.2.1.9). Catalysed by 2-succinyl-5-enolpyruvyl-6-hydroxy-3-cyclohexene-1-carboxylate synthase: FQV43_08775.
Step 3: 2-Succinyl-5-enolpyruvyl-6-hydroxy-3-cyclohexene-1-carboxylate <=> (1R,6R)-6-Hydroxy-2-succinylcyclohexa-2,4-diene-1-carboxylate. Reaction R08166. No gene is listed for this step.
Step 4: (1R,6R)-6-Hydroxy-2-succinylcyclohexa-2,4-diene-1-carboxylate <=> 2-Succinylbenzoate. 2-Succinylbenzoate + H2O <=> (1R,6R)-6-Hydroxy-2-succinylcyclohexa-2,4-diene-1-carboxylate (R04031, EC 4.2.1.113). Catalysed by o-succinylbenzoate synthase: FQV43_08780.
Step 5: 2-Succinylbenzoate <=> 2-Succinylbenzoyl-CoA. ATP + 2-Succinylbenzoate + CoA <=> AMP + Diphosphate + 2-Succinylbenzoyl-CoA (R04030, EC 6.2.1.26). Catalysed by o-succinylbenzoate---CoA ligase: FQV43_08800.
Step 6: 2-Succinylbenzoyl-CoA <=> 1,4-Dihydroxy-2-naphthoyl-CoA. 2-Succinylbenzoyl-CoA <=> 1,4-Dihydroxy-2-naphthoyl-CoA + H2O (R07263, EC 4.1.3.36). Catalysed by naphthoate synthase: FQV43_08790.
Step 7: 1,4-Dihydroxy-2-naphthoyl-CoA <=> 1,4-Dihydroxy-2-naphthoate. Reaction R07262. No gene is listed for this step.
Step 8: 1,4-Dihydroxy-2-naphthoate + all-trans-Polyprenyl diphosphate <=> Demethylmenaquinol. all-trans-Polyprenyl diphosphate + 1,4-Dihydroxy-2-naphthoate <=> Demethylmenaquinol + Diphosphate + CO2 (R10757, EC 2.5.1.74). Catalysed by 1,4-dihydroxy-2-naphthoate polyprenyltransferase: FQV43_08805.
Step 9: Demethylmenaquinol <=> Menaquinol. Demethylmenaquinol + S-Adenosyl-L-methionine <=> Menaquinol + S-Adenosyl-L-homocysteine (R09736, EC 2.1.1.163). Catalysed by demethylmenaquinone methyltransferase / 2-methoxy-6-polyprenyl-1,4-benzoquinol methylase: FQV43_08760.

[C5 isoprenoid biosynthesis, non-mevalonate pathway (module M00096, partly present)]
Step 1: D-Glyceraldehyde 3-phosphate + Pyruvate <=> 1-Deoxy-D-xylulose 5-phosphate. Reaction R05636. No gene is listed for this step.
Step 2: 1-Deoxy-D-xylulose 5-phosphate <=> 2-C-Methyl-D-erythritol 4-phosphate. 2-C-Methyl-D-erythritol 4-phosphate + NADP+ <=> 1-Deoxy-D-xylulose 5-phosphate + NADPH + H+ (R05688, EC 1.1.1.267). Catalysed by 1-deoxy-D-xylulose-5-phosphate reductoisomerase: FQV43_06345.
Step 3: 2-C-Methyl-D-erythritol 4-phosphate <=> 4-(Cytidine 5'-diphospho)-2-C-methyl-D-erythritol. Reaction R05633. No gene is listed for this step.
Step 4: 4-(Cytidine 5'-diphospho)-2-C-methyl-D-erythritol <=> 2-Phospho-4-(cytidine 5'-diphospho)-2-C-methyl-D-erythritol. 4-(Cytidine 5'-diphospho)-2-C-methyl-D-erythritol + ATP <=> 2-Phospho-4-(cytidine 5'-diphospho)-2-C-methyl-D-erythritol + ADP (R05634, EC 2.7.1.148). Catalysed by 4-diphosphocytidyl-2-C-methyl-D-erythritol kinase: FQV43_03050.
Step 5: 2-Phospho-4-(cytidine 5'-diphospho)-2-C-methyl-D-erythritol <=> 2-C-Methyl-D-erythritol 2,4-cyclodiphosphate. 2-Phospho-4-(cytidine 5'-diphospho)-2-C-methyl-D-erythritol <=> 2-C-Methyl-D-erythritol 2,4-cyclodiphosphate + CMP (R05637, EC 4.6.1.12). Catalysed by 2-C-methyl-D-erythritol 2,4-cyclodiphosphate synthase: FQV43_01540.
Step 6: 2-C-Methyl-D-erythritol 2,4-cyclodiphosphate <=> 1-Hydroxy-2-methyl-2-butenyl 4-diphosphate. 2-C-Methyl-D-erythritol 2,4-cyclodiphosphate + 2 Reduced ferredoxin <=> 1-Hydroxy-2-methyl-2-butenyl 4-diphosphate + H2O + 2 Oxidized ferredoxin (R08689, EC 1.17.7.1). Catalysed by (E)-4-hydroxy-3-methylbut-2-enyl-diphosphate synthase: ispG (FQV43_06335). Alternatively: 1-Hydroxy-2-methyl-2-butenyl 4-diphosphate + H2O + Oxidized flavodoxin <=> 2-C-Methyl-D-erythritol 2,4-cyclodiphosphate + Reduced flavodoxin (R10859, EC 1.17.7.3). Catalysed by (E)-4-hydroxy-3-methylbut-2-enyl-diphosphate synthase: ispG.
Step 7: 1-Hydroxy-2-methyl-2-butenyl 4-diphosphate <=> Isopentenyl diphosphate. 1-Hydroxy-2-methyl-2-butenyl 4-diphosphate + 2 Reduced ferredoxin + 2 H+ <=> Isopentenyl diphosphate + 2 Oxidized ferredoxin + H2O (R05884, EC 1.17.7.4). Catalysed by 4-hydroxy-3-methylbut-2-en-1-yl diphosphate reductase: FQV43_03335.
Step 8: Isopentenyl diphosphate <=> Dimethylallyl diphosphate. Reaction R01123. No gene is listed for this step.

[Shikimate pathway, phosphoenolpyruvate + erythrose-4P => chorismate (module M00022, partly present)]
Step 1: Phosphoenolpyruvate + D-Erythrose 4-phosphate <=> 2-Dehydro-3-deoxy-D-arabino-heptonate 7-phosphate. Phosphoenolpyruvate + D-Erythrose 4-phosphate + H2O <=> 2-Dehydro-3-deoxy-D-arabino-heptonate 7-phosphate + Orthophosphate (R01826, EC 2.5.1.54). Catalysed by 3-deoxy-7-phosphoheptulonate synthase: FQV43_06985.
Step 2: 2-Dehydro-3-deoxy-D-arabino-heptonate 7-phosphate <=> 3-Dehydroquinate. 2-Dehydro-3-deoxy-D-arabino-heptonate 7-phosphate <=> 3-Dehydroquinate + Orthophosphate (R03083, EC 4.2.3.4). Catalysed by 3-dehydroquinate synthase: FQV43_05540.
Step 3: 3-Dehydroquinate <=> 3-Dehydroshikimate. 3-Dehydroquinate <=> 3-Dehydroshikimate + H2O (R03084, EC 4.2.1.10). Catalysed by 3-dehydroquinate dehydratase II: aroQ (FQV43_05535).
Step 4: 3-Dehydroshikimate <=> Shikimate. Reaction R02413. No gene is listed for this step.
Step 5: Shikimate <=> Shikimate 3-phosphate. ATP + Shikimate <=> ADP + Shikimate 3-phosphate (R02412, EC 2.7.1.71). Catalysed by shikimate kinase: FQV43_05545.
Step 6: Shikimate 3-phosphate <=> 5-O-(1-Carboxyvinyl)-3-phosphoshikimate. Reaction R03460. No gene is listed for this step.
Step 7: 5-O-(1-Carboxyvinyl)-3-phosphoshikimate <=> Chorismate. 5-O-(1-Carboxyvinyl)-3-phosphoshikimate <=> Chorismate + Orthophosphate (R01714, EC 4.2.3.5). Catalysed by chorismate synthase: aroC (FQV43_05550).

[Ornithine-ammonia cycle (module M00978, partly present)]
Step 1: Ammonia <=> L-Glutamine. ATP + L-Glutamate + Ammonia <=> ADP + Orthophosphate + L-Glutamine (R00253, EC 6.3.1.2). Catalysed by glutamine synthetase: FQV43_06635, glnA (FQV43_07190), glnA (FQV43_07240).
Step 2: L-Glutamine <=> Carbamoyl phosphate. 2 ATP + L-Glutamine + HCO3- + H2O <=> 2 ADP + Orthophosphate + L-Glutamate + Carbamoyl phosphate (R00575, EC 6.3.5.5). Catalysed by carbamoyl-phosphate synthase large subunit: carB (FQV43_05490); carbamoyl-phosphate synthase small subunit: carA (FQV43_05495).
Step 3: Carbamoyl phosphate <=> L-Citrulline. Carbamoyl phosphate + L-Ornithine <=> Orthophosphate + L-Citrulline (R01398, EC 2.1.3.3). Catalysed by ornithine carbamoyltransferase: argF (FQV43_04700).
Step 4: L-Citrulline <=> N-(L-Arginino)succinate. ATP + L-Citrulline + L-Aspartate <=> AMP + Diphosphate + N-(L-Arginino)succinate (R01954, EC 6.3.4.5). Catalysed by argininosuccinate synthase: FQV43_04710.
Step 5: N-(L-Arginino)succinate <=> L-Arginine. N-(L-Arginino)succinate <=> Fumarate + L-Arginine (R01086, EC 4.3.2.1). Catalysed by argininosuccinate lyase: argH (FQV43_04715).
Step 6: L-Arginine <=> CO2 + Ammonia. Reaction R13308. No gene is listed for this step.

[Phenylalanine biosynthesis, chorismate => phenylpyruvate => phenylalanine (module M00024, partly present)]
Step 1: Chorismate <=> Prephenate (R01715, EC 5.4.99.5). Catalysed by chorismate mutase: FQV43_02865.
Step 2: Prephenate <=> Phenylpyruvate. Prephenate <=> Phenylpyruvate + H2O + CO2 (R01373, EC 4.2.1.51). Catalysed by prephenate dehydratase: pheA (FQV43_09605).
Step 3: Phenylpyruvate <=> L-Phenylalanine. L-Phenylalanine + 2-Oxoglutarate <=> Phenylpyruvate + L-Glutamate (R00694, EC 2.6.1.9). Catalysed by histidinol-phosphate aminotransferase: hisC, FQV43_06720, FQV43_07285.

[C10-C20 isoprenoid biosynthesis, bacteria (module M00364, partly present)]
Step 1: Dimethylallyl diphosphate + Isopentenyl diphosphate <=> Geranyl diphosphate. Dimethylallyl diphosphate + Isopentenyl diphosphate <=> Diphosphate + Geranyl diphosphate (R01658, EC 2.5.1.1). Catalysed by geranylgeranyl diphosphate synthase, type I: FQV43_06960.
Step 2: Geranyl diphosphate + Isopentenyl diphosphate <=> trans,trans-Farnesyl diphosphate. Geranyl diphosphate + Isopentenyl diphosphate <=> Diphosphate + trans,trans-Farnesyl diphosphate (R02003, EC 2.5.1.10). Catalysed by geranylgeranyl diphosphate synthase, type I: FQV43_06960.
Step 3: trans,trans-Farnesyl diphosphate + Isopentenyl diphosphate <=> Geranylgeranyl diphosphate. trans,trans-Farnesyl diphosphate + Isopentenyl diphosphate <=> Diphosphate + Geranylgeranyl diphosphate (R02061, EC 2.5.1.29). Catalysed by geranylgeranyl diphosphate synthase, type I: FQV43_06960.

[Further reactions]
  Acetyl-CoA <=> Acetoacetyl-CoA. 2 Acetyl-CoA <=> CoA + Acetoacetyl-CoA (R00238, EC 2.3.1.9). Catalysed by acetyl-CoA C-acetyltransferase: FQV43_01725, FQV43_02755.
  Hydrogen peroxide <=> Oxygen. 2 Hydrogen peroxide <=> Oxygen + 2 H2O (R00009, EC 1.11.1.6). Catalysed by catalase: FQV43_09645.
  Glycine <=> L-Serine. 5,10-Methylenetetrahydrofolate + Glycine + H2O <=> Tetrahydrofolate + L-Serine (R00945, EC 2.1.2.1). Catalysed by glycine hydroxymethyltransferase: FQV43_03255.
  Glycine <=> Ammonia. Glycine + Tetrahydrofolate + NAD+ <=> 5,10-Methylenetetrahydrofolate + Ammonia + CO2 + NADH + H+ (R01221, EC 1.4.1.27). Catalysed by glycine cleavage system P protein (glycine dehydrogenase): gcvP (FQV43_07115); dihydrolipoyl dehydrogenase: lpdA (FQV43_09075); glycine cleavage system T protein (aminomethyltransferase): gcvT (FQV43_07120); glycine cleavage system H protein: gcvH (FQV43_07125).
  2-Methoxy-6-all-trans-polyprenyl-1,4-benzoquinol <=> 5-Methoxy-2-methyl-3-(all-trans-polyprenyl)benzene-1,4-diol. S-Adenosyl-L-methionine + 2-Methoxy-6-all-trans-polyprenyl-1,4-benzoquinol <=> S-Adenosyl-L-homocysteine + 5-Methoxy-2-methyl-3-(all-trans-polyprenyl)benzene-1,4-diol (R09737, EC 2.1.1.201). Catalysed by demethylmenaquinone methyltransferase / 2-methoxy-6-polyprenyl-1,4-benzoquinol methylase: FQV43_08760.
  D-Fructose 6-phosphate <=> D-Mannose 6-phosphate. D-Mannose 6-phosphate <=> D-Fructose 6-phosphate (R00772, EC 5.3.1.8). Catalysed by mannose-6-phosphate isomerase: manA (FQV43_02255).
  D-Mannose 6-phosphate <=> D-Mannose 1-phosphate (R01818, EC 5.4.2.8). Catalysed by phosphomannomutase: FQV43_02250, FQV43_07630.
  D-Mannose 1-phosphate <=> GDP-mannose. GTP + D-Mannose 1-phosphate <=> Diphosphate + GDP-mannose (R00885, EC 2.7.7.13). Catalysed by mannose-1-phosphate guanylyltransferase: FQV43_02230.
  Uroporphyrinogen III <=> Precorrin 2. 2 S-Adenosyl-L-methionine + Uroporphyrinogen III <=> 2 S-Adenosyl-L-homocysteine + Precorrin 2 (R03194, EC 2.1.1.107). Catalysed by uroporphyrin-III C-methyltransferase: cobA (FQV43_06265); uroporphyrinogen III methyltransferase / synthase: FQV43_08920.
  Anthraniloyl-CoA <=> 2-Methylquinolin-4-ol. Anthraniloyl-CoA + 2 Malonyl-CoA <=> 2-Methylquinolin-4-ol + 3 CO2 + 3 CoA (R12049, EC 2.3.1.-). Catalysed by acyl carrier protein: FQV43_07330.
  Indoleglycerol phosphate <=> Indole. Indoleglycerol phosphate <=> Indole + D-Glyceraldehyde 3-phosphate (R02340, EC 4.2.1.20). Catalysed by tryptophan synthase alpha chain: trpA; tryptophan synthase beta chain: trpB.
  L-Methionine <=> S-Adenosyl-L-methionine. Orthophosphate + Diphosphate + S-Adenosyl-L-methionine <=> ATP + L-Methionine + H2O (R00177, EC 2.5.1.6). Catalysed by S-adenosylmethionine synthetase: FQV43_05460.
  Acetyl-CoA + Oxaloacetate <=> Citrate. Citrate + CoA <=> Acetyl-CoA + H2O + Oxaloacetate (R00351, EC 2.3.3.1). Catalysed by citrate synthase: FQV43_02670.
  Citrate <=> cis-Aconitate. Citrate <=> cis-Aconitate + H2O (R01325, EC 4.2.1.3). Catalysed by aconitate hydratase: FQV43_05255.
  cis-Aconitate <=> Isocitrate. Isocitrate <=> cis-Aconitate + H2O (R01900, EC 4.2.1.3). Catalysed by aconitate hydratase: FQV43_05255.
  D-Glucose 1-phosphate <=> ADP-glucose. ATP + D-Glucose 1-phosphate <=> Diphosphate + ADP-glucose (R00948, EC 2.7.7.27). Catalysed by glucose-1-phosphate adenylyltransferase: glgC (FQV43_03530).
  Starch <=> Maltodextrin. Starch + n H2O <=> (n+1) Maltodextrin (R11261, EC 3.2.1.68). Catalysed by isoamylase: glgX (FQV43_06745).
  Fe-coproporphyrin III <=> Heme. Fe-coproporphyrin III + 2 Hydrogen peroxide <=> Heme + 2 CO2 + 4 H2O (R11522, EC 1.3.98.5). Catalysed by hydrogen peroxide-dependent heme synthase: FQV43_05805.
  L-Arogenate <=> L-Phenylalanine. L-Arogenate <=> L-Phenylalanine + H2O + CO2 (R00691, EC 4.2.1.51). Catalysed by prephenate dehydratase: pheA.
  trans,trans-Farnesyl diphosphate <=> di-trans,poly-cis-Undecaprenyl diphosphate. trans,trans-Farnesyl diphosphate + 8 Isopentenyl diphosphate <=> di-trans,poly-cis-Undecaprenyl diphosphate + 8 Diphosphate (R06447, EC 2.5.1.31). Catalysed by undecaprenyl diphosphate synthase: FQV43_07435.
  Acetyl-CoA <=> Malonyl-CoA. ATP + Acetyl-CoA + HCO3- <=> ADP + Orthophosphate + Malonyl-CoA (R00742, EC 6.4.1.2). Catalysed by acetyl-CoA/propionyl-CoA/long-chain acyl-CoA carboxylase, biotin carboxylase, biotin carboxyl carrier protein: FQV43_02110.
  Acetaldehyde <=> Acetate. Acetaldehyde + NADP+ + H2O <=> Acetate + NADPH + H+ (R00711, EC 1.2.1.-). Catalysed by aldehyde dehydrogenase: FQV43_00740.
